RNA degradation - Methylocystis sp. SB2
KEGG pathway mesz03018
Organism: Methylocystis sp. SB2 (Prokaryotes > Bacteria > Alphaproteobacteria > Methylocystis)
Derived from the reference map by orthology, which does not show that the pathway is active here.
Only part of this genome's gene assignments is listed here.
Class: Genetic Information Processing > Folding, sorting and degradation

Genes:
* eno (LNB28_05055): enolase 1/2/3 [K01689; EC 4.2.1.11]
* rho (LNB28_10060): transcription termination factor Rho [K03628]
* hfq (LNB28_00910): host factor-I protein [K03666]
* dnaK (LNB28_07135): molecular chaperone DnaK [K04043]
* groL (LNB28_11740): chaperonin GroEL [K04077; EC 5.6.1.7]
* rnr (LNB28_04200): ribonuclease R [K12573; EC 3.1.13.1]
* ppk2 (LNB28_16360): polyphosphate kinase [K22468; EC 2.7.4.34]
